Transport in an organism or community that the file does not name (part 1 of 3)
Subsystem of allOutput (diCenzo-GC/S_meliloti_pSymA_swapping), a genome-scale metabolic model of an organism or community that the file does not name. It holds 227 reactions and 441 genes.
The model file names no subsystems; reactions are grouped by the subsystem or pathway that their identifiers have in BiGG, VMH, KEGG or MetaCyc, so a group may be only a fragment of its pathway.

1. L-Glutamate-ABC transport, EC 3.6.3.21
   L-Glutamate [extracellular space] + H2O [cytosol] + ATP [cytosol] -> H+ [cytosol] + Phosphate [cytosol] + ADP [cytosol] + L-Glutamate [cytosol]
   Genes: Annotated_BL225C.CDS.8247 and Annotated_BL225C.CDS.8249 and Annotated_BL225C.CDS.8250 and Annotated_BL225C.CDS.8248

2. L-Aspartate-ABC transport, EC 3.6.3.21
   H2O [cytosol] + ATP [cytosol] + L-Aspartate [extracellular space] -> H+ [cytosol] + Phosphate [cytosol] + ADP [cytosol] + L-Aspartate [cytosol]
   Genes: Annotated_BL225C.CDS.8247 and Annotated_BL225C.CDS.8249 and Annotated_BL225C.CDS.8250 and Annotated_BL225C.CDS.8248 Closed in the default model.

3. L-aspartate transport inout via proton symport (2 H)
   2 H+ [extracellular space] + L-Aspartate [extracellular space] <-> 2 H+ [cytosol] + L-Aspartate [cytosol]
   Genes: Annotated_BL225C.CDS.13418

4. L-Leucine-ABC transport, EC 3.6.3.22
   H2O [cytosol] + ATP [cytosol] + L-Leucine [extracellular space] -> H+ [cytosol] + Phosphate [cytosol] + ADP [cytosol] + L-Leucine [cytosol]
   Genes: Annotated_BL225C.CDS.7681 or Annotated_BL225C.CDS.9437 or (Annotated_BL225C.CDS.13464 or Annotated_BL225C.CDS.9441 or Annotated_BL225C.CDS.9939) or (Annotated_BL225C.CDS.9545 or Annotated_BL225C.CDS.13466 or Annotated_BL225C.CDS.9439 or Annotated_BL225C.CDS.9937) or (Annotated_BL225C.CDS.9440 or Annotated_BL225C.CDS.3026 or Annotated_BL225C.CDS.9544) or (Annotated_BL225C.CDS.13463 or Annotated_BL225C.CDS.9546 or Annotated_BL225C.CDS.7933 or Annotated_BL225C.CDS.9442)

5. Ferrichrome ABC transport
   Ferrichrome [extracellular space] + H2O [cytosol] + ATP [cytosol] -> H+ [cytosol] + Phosphate [cytosol] + ADP [cytosol] + Ferrichrome [cytosol]
   Genes: Annotated_BL225C.CDS.10101 and Annotated_BL225C.CDS.10102 and Annotated_BL225C.CDS.10103

6. Maltotriose transport via ABC system, EC 3.6.3.18
   H2O [cytosol] + ATP [cytosol] + Amylotriose [extracellular space] -> H+ [cytosol] + Phosphate [cytosol] + ADP [cytosol] + Amylotriose [cytosol]
   Genes: (Annotated_BL225C.CDS.12703 or Annotated_BL225C.CDS.13646 or Annotated_BL225C.CDS.13061 or Annotated_BL225C.CDS.13568) and (Annotated_BL225C.CDS.12704 or Annotated_BL225C.CDS.13644 or Annotated_BL225C.CDS.12361 or Annotated_BL225C.CDS.13062) and (Annotated_BL225C.CDS.12668 or Annotated_BL225C.CDS.13566 or Annotated_BL225C.CDS.13218 or Annotated_BL225C.CDS.13059 or Annotated_BL225C.CDS.12572 or Annotated_BL225C.CDS.9473 or Annotated_BL225C.CDS.12701 or Annotated_BL225C.CDS.13645) and (Annotated_BL225C.CDS.11358 or Annotated_BL225C.CDS.9472 or Annotated_BL225C.CDS.12702 or Annotated_BL225C.CDS.13647 or Annotated_BL225C.CDS.13060 or Annotated_BL225C.CDS.13569)

7. proline betaine transport in via ABC system
   Stachydrine [extracellular space] + H2O [cytosol] + ATP [cytosol] -> H+ [cytosol] + Phosphate [cytosol] + ADP [cytosol] + Stachydrine [cytosol]
   Genes: (Annotated_BL225C.CDS.9663 and Annotated_BL225C.CDS.9664 and Annotated_BL225C.CDS.9665) or (Annotated_BL225C.CDS.9210 and Annotated_BL225C.CDS.9211 and Annotated_BL225C.CDS.9212 and Annotated_BL225C.CDS.9213)

8. proline betaine transport with Na+ symport
   Stachydrine [extracellular space] + 2 Na+ [extracellular space] <-> 2 Na+ [cytosol] + Stachydrine [cytosol]
   Genes: Annotated_BL225C.CDS.13054

9. L-proline transport in via proton symport
   H+ [extracellular space] + L-Proline [extracellular space] <-> H+ [cytosol] + L-Proline [cytosol]
   Genes: Annotated_BL225C.CDS.11737

10. EX_pro_L_e
   L-Proline [extracellular space] <-> L-Proline [cytosol]
   Genes: Annotated_BL225C.CDS.11737

11. choline transport via ABC system (periplasm)
   H2O [cytosol] + ATP [cytosol] + Choline [extracellular space] -> H+ [cytosol] + Phosphate [cytosol] + ADP [cytosol] + Choline [cytosol]
   Genes: Annotated_BL225C.CDS.9356 and Annotated_BL225C.CDS.9357 and Annotated_BL225C.CDS.9358

12. choline transport via proton symport
   H+ [extracellular space] + Choline [extracellular space] <-> H+ [cytosol] + Choline [cytosol]
   Genes: Annotated_BL225C.CDS.13054

13. D-galactose ABC transport
   Galactose [extracellular space] + H2O [cytosol] + ATP [cytosol] -> H+ [cytosol] + Phosphate [cytosol] + ADP [cytosol] + Galactose [cytosol]
   Genes: (Annotated_BL225C.CDS.12214 and Annotated_BL225C.CDS.12213 and Annotated_BL225C.CDS.12212) or unknown gene

14. L-glutamine ABC transport, EC 3.6.3.21, 7.4.2.1
   L-Glutamine [extracellular space] + H2O [cytosol] + ATP [cytosol] -> H+ [cytosol] + Phosphate [cytosol] + ADP [cytosol] + L-Glutamine [cytosol]
   Genes: Annotated_BL225C.CDS.8250 and Annotated_BL225C.CDS.8249 and Annotated_BL225C.CDS.8248 and Annotated_BL225C.CDS.8247

15. potassium transport in via proton symport (periplasm), EC 2.A.37.-.-
   H+ [extracellular space] + K+ [extracellular space] <-> K+ [cytosol] + H+ [cytosol]
   Genes: (Annotated_BL225C.CDS.8512 and Annotated_BL225C.CDS.5391 and Annotated_BL225C.CDS.8232) or Annotated_BL225C.CDS.7589 or Annotated_BL225C.CDS.12189

16. D-mannose transport via PEP:Pyr PTS (periplasm)
   D-Mannose [extracellular space] + Phosphoenolpyruvate [cytosol] <-> Pyruvate [cytosol] + D-mannose-6-phosphate [cytosol]
   Genes: Annotated_BL225C.CDS.10283

17. L-methionine transport via diffusion (extracellular to periplasm)
   L-Methionine [extracellular space] <-> L-Methionine [cytosol]

18. D-malate transport via proton symport (2 H) (periplasm)
   D-Malate [extracellular space] + 2 H+ [extracellular space] <-> 2 H+ [cytosol] + D-Malate [cytosol]
   Genes: Annotated_BL225C.CDS.13418

19. L-asparagine ABC transport, EC 3.6.3.21
   L-Asparagine [extracellular space] + H2O [cytosol] + ATP [cytosol] -> H+ [cytosol] + Phosphate [cytosol] + ADP [cytosol] + L-Asparagine [cytosol]
   Genes: Annotated_BL225C.CDS.10985 and Annotated_BL225C.CDS.10986 and Annotated_BL225C.CDS.10987 and Annotated_BL225C.CDS.10988 and Annotated_BL225C.CDS.10989

20. L-alanine ABC transport, EC 3.6.3.22
   L-Alanine [extracellular space] + H2O [cytosol] + ATP [cytosol] -> H+ [cytosol] + Phosphate [cytosol] + ADP [cytosol] + L-Alanine [cytosol]
   Genes: Annotated_BL225C.CDS.8250 and Annotated_BL225C.CDS.8249 and Annotated_BL225C.CDS.8248 and Annotated_BL225C.CDS.8247

21. Methane transport via diffusion
   Methane [extracellular space] <-> Methane [cytosol]

22. glycine reversible transport via sodium symport
   Glycine [extracellular space] + Na+ [extracellular space] <-> Na+ [cytosol] + Glycine [cytosol]
   Genes: Annotated_BL225C.CDS.8878

23. D-trehalose ABC transport, EC 3.6.3.18
   TRHL [extracellular space] + H2O [cytosol] + ATP [cytosol] -> H+ [cytosol] + Phosphate [cytosol] + ADP [cytosol] + TRHL [cytosol]
   Genes: (Annotated_BL225C.CDS.13062 and Annotated_BL225C.CDS.13061 and Annotated_BL225C.CDS.13060 and Annotated_BL225C.CDS.13059) or (Annotated_BL225C.CDS.7447 and Annotated_BL225C.CDS.7448 and Annotated_BL225C.CDS.7449 and Annotated_BL225C.CDS.7451)

24. L-serine ABC transport, EC 3.6.3.21
   L-Serine [extracellular space] + H2O [cytosol] + ATP [cytosol] -> H+ [cytosol] + Phosphate [cytosol] + ADP [cytosol] + L-Serine [cytosol]
   Genes: Annotated_BL225C.CDS.8250 and Annotated_BL225C.CDS.8249 and Annotated_BL225C.CDS.8248 and Annotated_BL225C.CDS.8247

25. transport of 4-hydroxybenzyl alcohol [extraorganism-cytosol](passive)
   4-Hydroxy-benzylalcohol [cytosol] -> 4-Hydroxy-benzylalcohol [extracellular space]

26. Malonate transport via proton symport
   Malonate [extracellular space] + 2 H+ [extracellular space] <-> 2 H+ [cytosol] + Malonate [cytosol]
   Genes: Annotated_BL225C.CDS.11017 and Annotated_BL225C.CDS.11019 and Annotated_BL225C.CDS.11020

27. 5mta transport irreversible, extracellular
   5-Methylthioadenosine [cytosol] -> 5-Methylthioadenosine [extracellular space]
   Genes: unknown gene

28. M-inositol ABC transport
   L-Inositol [extracellular space] + H2O [cytosol] + ATP [cytosol] -> H+ [cytosol] + Phosphate [cytosol] + ADP [cytosol] + L-Inositol [cytosol]
   Genes: Annotated_BL225C.CDS.13516 and Annotated_BL225C.CDS.13515 and Annotated_BL225C.CDS.13514

29. Pyruvate ABC transport
   Pyruvate [extracellular space] + H2O [cytosol] + ATP [cytosol] -> H+ [cytosol] + Phosphate [cytosol] + ADP [cytosol] + Pyruvate [cytosol]
   Genes: (Annotated_BL225C.CDS.12468 and Annotated_BL225C.CDS.5772 and Annotated_BL225C.CDS.12466) or (Annotated_BL225C.CDS.10263 and Annotated_BL225C.CDS.10262 and Annotated_BL225C.CDS.10261)

30. Acetic Acid transport via diffusion
   Acetate [extracellular space] -> Acetate [cytosol]

31. Formic Acid transport via diffusion
   Formate [extracellular space] -> Formate [cytosol]

32. formate dehydrogenase (quinone-8: 2 protons), EC 1.2.2.1
   Ubiquinone-8 [cytosol] + 3 H+ [cytosol] + Formate [cytosol] -> 2 H+ [extracellular space] + CO2 [cytosol] + Ubiquinol-8 [cytosol]
   Genes: Annotated_BL225C.CDS.10927 and Annotated_BL225C.CDS.10928 and Annotated_BL225C.CDS.10929 and Annotated_BL225C.CDS.10930

33. L-phenylalanine ABC transport
   L-Phenylalanine [extracellular space] + H2O [cytosol] + ATP [cytosol] -> H+ [cytosol] + Phosphate [cytosol] + ADP [cytosol] + L-Phenylalanine [cytosol]
   Genes: Annotated_BL225C.CDS.8250 and Annotated_BL225C.CDS.8249 and Annotated_BL225C.CDS.8248 and Annotated_BL225C.CDS.8247

34. L-tyrosine ABC transport
   L-Tyrosine [extracellular space] + H2O [cytosol] + ATP [cytosol] -> H+ [cytosol] + Phosphate [cytosol] + ADP [cytosol] + L-Tyrosine [cytosol]
   Genes: Annotated_BL225C.CDS.8250 and Annotated_BL225C.CDS.8249 and Annotated_BL225C.CDS.8248 and Annotated_BL225C.CDS.8247

35. Sucrose ABC transport
   Sucrose [extracellular space] + H2O [cytosol] + ATP [cytosol] -> H+ [cytosol] + Phosphate [cytosol] + Sucrose [cytosol] + ADP [cytosol]
   Genes: (Annotated_BL225C.CDS.13062 and Annotated_BL225C.CDS.13061 and Annotated_BL225C.CDS.13060 and Annotated_BL225C.CDS.13059) or (Annotated_BL225C.CDS.7447 and Annotated_BL225C.CDS.7448 and Annotated_BL225C.CDS.7449 and Annotated_BL225C.CDS.7451)

36. D-fructose ABC transport
   D-Fructose [extracellular space] + H2O [cytosol] + ATP [cytosol] -> H+ [cytosol] + Phosphate [cytosol] + D-Fructose [cytosol] + ADP [cytosol]
   Genes: Annotated_BL225C.CDS.7259 and Annotated_BL225C.CDS.7260 and Annotated_BL225C.CDS.7261

37. L-cysteine ABC transport
   L-Cysteine [extracellular space] + H2O [cytosol] + ATP [cytosol] -> H+ [cytosol] + Phosphate [cytosol] + ADP [cytosol] + L-Cysteine [cytosol]
   Genes: Annotated_BL225C.CDS.8250 and Annotated_BL225C.CDS.8249 and Annotated_BL225C.CDS.8248 and Annotated_BL225C.CDS.8247

38. Glycerol ABC transport
   Glycerol [extracellular space] + H2O [cytosol] + ATP [cytosol] -> H+ [cytosol] + Phosphate [cytosol] + ADP [cytosol] + Glycerol [cytosol]
   Genes: Annotated_BL225C.CDS.9982 and Annotated_BL225C.CDS.9981 and Annotated_BL225C.CDS.9980 and Annotated_BL225C.CDS.9979 and Annotated_BL225C.CDS.9978 and Annotated_BL225C.CDS.9977

39. D-alanine:sodium symport
   D-Alanine [extracellular space] + Na+ [extracellular space] -> Na+ [cytosol] + D-Alanine [cytosol]
   Genes: Annotated_BL225C.CDS.8878

40. N-Acetyl-D-Glucosamine transport via diffusion
   N-Acetyl-D-glucosamine [extracellular space] -> N-Acetyl-D-glucosamine [cytosol]

41. Adenine transport via diffusion
   Adenine [extracellular space] -> Adenine [cytosol]

42. Acetoacetic Acid transport via diffusion
   Acetoacetate [extracellular space] -> Acetoacetate [cytosol]

43. Thymine transport via diffusion
   Thymine [extracellular space] -> Thymine [cytosol]

44. Agmatine ABC transport
   Agmatine [extracellular space] + H2O [cytosol] + ATP [cytosol] -> H+ [cytosol] + Phosphate [cytosol] + ADP [cytosol] + Agmatine [cytosol]
   Genes: Annotated_BL225C.CDS.9220 and Annotated_BL225C.CDS.9221 and Annotated_BL225C.CDS.9222 and Annotated_BL225C.CDS.9223

45. Glycogen transport via diffusion
   Glycogen [extracellular space] -> Glycogen [cytosol]

46. D-cellobiose ABC transport
   CELB [extracellular space] + H2O [cytosol] + ATP [cytosol] -> H+ [cytosol] + Phosphate [cytosol] + CELB [cytosol] + ADP [cytosol]
   Genes: Annotated_BL225C.CDS.8871 and Annotated_BL225C.CDS.8872 and Annotated_BL225C.CDS.8873 and Annotated_BL225C.CDS.8874

47. L-Lactic Acid transport via diffusion
   L-Lactate [extracellular space] -> L-Lactate [cytosol]

48. L-threonine ABC transport
   L-Threonine [extracellular space] + H2O [cytosol] + ATP [cytosol] -> H+ [cytosol] + Phosphate [cytosol] + ADP [cytosol] + L-Threonine [cytosol]
   Genes: Annotated_BL225C.CDS.8250 and Annotated_BL225C.CDS.8249 and Annotated_BL225C.CDS.8248 and Annotated_BL225C.CDS.8247

49. 2-Aminoethanol transport via diffusion
   Aminoethanol [extracellular space] -> Aminoethanol [cytosol]

50. Adenosine transport via diffusion
   Adenosine [extracellular space] -> Adenosine [cytosol]

51. Thymidine transport via diffusion
   Thymidine [extracellular space] -> Thymidine [cytosol]

52. D-arabinose ABC transport
   D-Arabinose [extracellular space] + H2O [cytosol] + ATP [cytosol] -> H+ [cytosol] + Phosphate [cytosol] + ADP [cytosol] + D-Arabinose [cytosol]
   Genes: Annotated_BL225C.CDS.11042 and Annotated_BL225C.CDS.11043 and Annotated_BL225C.CDS.11044 and Annotated_BL225C.CDS.11045

53. D-glutamic acid transport via diffusion
   D-Glutamate [extracellular space] -> D-Glutamate [cytosol]

54. Methylamine transport via diffusion
   Methanamine [extracellular space] -> Methanamine [cytosol]

55. Protocatechuate ABC transport
   Protocatechuate [extracellular space] + H2O [cytosol] + ATP [cytosol] -> H+ [cytosol] + Phosphate [cytosol] + ADP [cytosol] + Protocatechuate [cytosol]
   Genes: Annotated_BL225C.CDS.13462 and Annotated_BL225C.CDS.13463 and Annotated_BL225C.CDS.13464 and Annotated_BL225C.CDS.13465 and Annotated_BL225C.CDS.13466

56. Guanine transport via diffusion
   Guanine [extracellular space] -> Guanine [cytosol]

57. alpha-D-lactose ABC transport
   LACT [extracellular space] + H2O [cytosol] + ATP [cytosol] -> H+ [cytosol] + Phosphate [cytosol] + ADP [cytosol] + LACT [cytosol]
   Genes: Annotated_BL225C.CDS.13375 and Annotated_BL225C.CDS.13374 and Annotated_BL225C.CDS.13373 and Annotated_BL225C.CDS.13371

58. Homoserine ABC transport
   L-Homoserine [extracellular space] + H2O [cytosol] + ATP [cytosol] -> H+ [cytosol] + Phosphate [cytosol] + ADP [cytosol] + L-Homoserine [cytosol]
   Genes: Annotated_BL225C.CDS.7292 and unknown genes

59. Inosine transport via diffusion
   Inosine [extracellular space] -> Inosine [cytosol]

60. Uridine ABC transport
   Uridine [extracellular space] + H2O [cytosol] + ATP [cytosol] -> H+ [cytosol] + Phosphate [cytosol] + ADP [cytosol] + Uridine [cytosol]
   Genes: Annotated_BL225C.CDS.9413 and Annotated_BL225C.CDS.9415 and Annotated_BL225C.CDS.9416 and Annotated_BL225C.CDS.9417

61. L-citrulline ABC transport
   Citrulline [extracellular space] + H2O [cytosol] + ATP [cytosol] -> H+ [cytosol] + Phosphate [cytosol] + ADP [cytosol] + Citrulline [cytosol]
   Genes: Annotated_BL225C.CDS.12711 and Annotated_BL225C.CDS.12710 and Annotated_BL225C.CDS.12709 and unknown gene

62. D-glucosamine ABC transport
   GLUM [extracellular space] + H2O [cytosol] + ATP [cytosol] -> H+ [cytosol] + Phosphate [cytosol] + ADP [cytosol] + GLUM [cytosol]
   Genes: (Annotated_BL225C.CDS.12674 and Annotated_BL225C.CDS.12673 and Annotated_BL225C.CDS.12672 and Annotated_BL225C.CDS.12671) or (Annotated_BL225C.CDS.12668 and Annotated_BL225C.CDS.12665 and Annotated_BL225C.CDS.12664 and Annotated_BL225C.CDS.12663) or unknown gene

63. gamma-Amino Butyric Acid transport via diffusion
   GABA [extracellular space] -> GABA [cytosol]

64. Urate transport via diffusion
   Urate [extracellular space] -> Urate [cytosol]

65. Guanosine transport via diffusion
   Guanosine [extracellular space] -> Guanosine [cytosol]

66. Histamine transport via diffusion
   Histamine [extracellular space] -> Histamine [cytosol]

67. D-mannitol ABC transport
   D-Mannitol [extracellular space] + H2O [cytosol] + ATP [cytosol] -> H+ [cytosol] + Phosphate [cytosol] + ADP [cytosol] + D-Mannitol [cytosol]
   Genes: Annotated_BL225C.CDS.9982 and Annotated_BL225C.CDS.9981 and Annotated_BL225C.CDS.9980 and Annotated_BL225C.CDS.9979 and Annotated_BL225C.CDS.9978 and Annotated_BL225C.CDS.9977

68. D-aspartic acid transport via diffusion
   D-Aspartate [extracellular space] -> D-Aspartate [cytosol]

69. 5-Aminovaleric acid transport via diffusion
   5-Aminopentanoate [extracellular space] -> 5-Aminopentanoate [cytosol]

70. Cytidine transport via diffusion
   Cytidine [extracellular space] -> Cytidine [cytosol]

71. Tyramine transport via diffusion
   Tyramine [extracellular space] -> Tyramine [cytosol]

72. Formamide transport via diffusion
   Formamide [extracellular space] -> Formamide [cytosol]

73. D-raffinose ABC transport
   Melitose [extracellular space] + H2O [cytosol] + ATP [cytosol] -> H+ [cytosol] + Phosphate [cytosol] + ADP [cytosol] + Melitose [cytosol]
   Genes: Annotated_BL225C.CDS.13384 and Annotated_BL225C.CDS.13383 and Annotated_BL225C.CDS.13382 and Annotated_BL225C.CDS.13381

74. I-erythritol ABC transport
   Phycite [extracellular space] + H2O [cytosol] + ATP [cytosol] -> H+ [cytosol] + Phosphate [cytosol] + ADP [cytosol] + Phycite [cytosol]
   Genes: Annotated_BL225C.CDS.9192 and Annotated_BL225C.CDS.9193 and Annotated_BL225C.CDS.9194 and Annotated_BL225C.CDS.9195 and Annotated_BL225C.CDS.9196

75. N-Acetyl-D-mannosamine transport via diffusion
   N-Acetyl-D-mannosamine [extracellular space] -> N-Acetyl-D-mannosamine [cytosol]

76. D-lysine transport via diffusion
   D-Lysine [extracellular space] -> D-Lysine [cytosol]

77. D-sorbitol ABC transport
   Sorbitol [extracellular space] + H2O [cytosol] + ATP [cytosol] -> H+ [cytosol] + Phosphate [cytosol] + ADP [cytosol] + Sorbitol [cytosol]
   Genes: Annotated_BL225C.CDS.9192 and Annotated_BL225C.CDS.9193 and Annotated_BL225C.CDS.9194 and Annotated_BL225C.CDS.9195 and Annotated_BL225C.CDS.9196

78. D-tagatose ABC transport
   D-Tagatose [extracellular space] + H2O [cytosol] + ATP [cytosol] -> H+ [cytosol] + Phosphate [cytosol] + ADP [cytosol] + D-Tagatose [cytosol]
   Genes: (Annotated_BL225C.CDS.10867 and Annotated_BL225C.CDS.10868 and Annotated_BL225C.CDS.10869 and Annotated_BL225C.CDS.10870) or (Annotated_BL225C.CDS.13682 and Annotated_BL225C.CDS.13681 and Annotated_BL225C.CDS.13680) or (Annotated_BL225C.CDS.12445 and Annotated_BL225C.CDS.12444 and Annotated_BL225C.CDS.12443)

79. Ethylamine transport via diffusion
   Ethylamine [extracellular space] -> Ethylamine [cytosol]

80. Trigonelline ABC transport
   Gynesine [extracellular space] + H2O [cytosol] + ATP [cytosol] -> H+ [cytosol] + Phosphate [cytosol] + ADP [cytosol] + Gynesine [cytosol]
   Genes: Annotated_BL225C.CDS.11516 and Annotated_BL225C.CDS.11517 and Annotated_BL225C.CDS.11518 and Annotated_BL225C.CDS.11519

81. L-fucose ABC transport
   L-Fucose [extracellular space] + H2O [cytosol] + ATP [cytosol] -> H+ [cytosol] + Phosphate [cytosol] + ADP [cytosol] + L-Fucose [cytosol]
   Genes: (Annotated_BL225C.CDS.10261 and Annotated_BL225C.CDS.10262 and Annotated_BL225C.CDS.10263) or (Annotated_BL225C.CDS.12704 and Annotated_BL225C.CDS.12703 and Annotated_BL225C.CDS.12702 and Annotated_BL225C.CDS.12701) or (Annotated_BL225C.CDS.12949 and Annotated_BL225C.CDS.12948 and Annotated_BL225C.CDS.12947) or (Annotated_BL225C.CDS.11042 and Annotated_BL225C.CDS.11043 and Annotated_BL225C.CDS.11044 and Annotated_BL225C.CDS.11045)

82. (R)-3-hydroxybutyric acid transport via diffusion
   (R)-3-Hydroxybutanoate [extracellular space] -> (R)-3-Hydroxybutanoate [cytosol]

83. N-Acetyl-D-Galactosamine transport via diffusion
   N-Acetyl-D-chondrosamine [extracellular space] -> N-Acetyl-D-chondrosamine [cytosol]

84. trans-4-hydroxy-L-proline ABC transport
   trans-4-Hydroxy-L-proline [extracellular space] + H2O [cytosol] + ATP [cytosol] -> H+ [cytosol] + Phosphate [cytosol] + ADP [cytosol] + trans-4-Hydroxy-L-proline [cytosol]
   Genes: Annotated_BL225C.CDS.13118 and Annotated_BL225C.CDS.13117 and Annotated_BL225C.CDS.13116 and Annotated_BL225C.CDS.13115

85. Salicin ABC transport
   Salicin [extracellular space] + H2O [cytosol] + ATP [cytosol] -> H+ [cytosol] + Phosphate [cytosol] + Salicin [cytosol] + ADP [cytosol]
   Genes: Annotated_BL225C.CDS.8871 and Annotated_BL225C.CDS.8872 and Annotated_BL225C.CDS.8873 and Annotated_BL225C.CDS.8874

86. Stachyose transport via diffusion
   Stachyose [extracellular space] -> Stachyose [cytosol]

87. Dulcitol ABC transport
   Dulcose [extracellular space] + H2O [cytosol] + ATP [cytosol] -> H+ [cytosol] + Phosphate [cytosol] + ADP [cytosol] + Dulcose [cytosol]
   Genes: (Annotated_BL225C.CDS.9402 and Annotated_BL225C.CDS.9401 and Annotated_BL225C.CDS.9400 and Annotated_BL225C.CDS.9399) or (Annotated_BL225C.CDS.12445 and Annotated_BL225C.CDS.12444 and Annotated_BL225C.CDS.12443)

88. Palatinose ABC transport
   Palatinose [extracellular space] + H2O [cytosol] + ATP [cytosol] -> H+ [cytosol] + Phosphate [cytosol] + ADP [cytosol] + Palatinose [cytosol]
   Genes: Annotated_BL225C.CDS.13062 and Annotated_BL225C.CDS.13061 and Annotated_BL225C.CDS.13060 and Annotated_BL225C.CDS.13059

89. Xanthosine transport via diffusion
   Xanthosine [extracellular space] -> Xanthosine [cytosol]

90. L-Pyroglutamic Acid transport via diffusion
   5-Oxoproline [extracellular space] -> 5-Oxoproline [cytosol]

91. D-arabitol transport via diffusion
   D-Lyxitol [extracellular space] -> D-Lyxitol [cytosol]

92. D-galactosamine ABC transport
   D-Chondrosamine [extracellular space] + H2O [cytosol] + ATP [cytosol] -> H+ [cytosol] + Phosphate [cytosol] + ADP [cytosol] + D-Chondrosamine [cytosol]
   Genes: (Annotated_BL225C.CDS.12674 and Annotated_BL225C.CDS.12673 and Annotated_BL225C.CDS.12672 and Annotated_BL225C.CDS.12671) or (Annotated_BL225C.CDS.12668 and Annotated_BL225C.CDS.12665 and Annotated_BL225C.CDS.12664 and Annotated_BL225C.CDS.12663)

93. 6-Aminocaproic acid transport via diffusion
   Epsilcapramine [extracellular space] -> Epsilcapramine [cytosol]

94. cis-4-hydroxy-D-proline ABC transport
   cis-4-Hydroxy-D-proline [extracellular space] + H2O [cytosol] + ATP [cytosol] -> H+ [cytosol] + Phosphate [cytosol] + ADP [cytosol] + cis-4-Hydroxy-D-proline [cytosol]
   Genes: Annotated_BL225C.CDS.13118 and Annotated_BL225C.CDS.13117 and Annotated_BL225C.CDS.13116 and Annotated_BL225C.CDS.13115

95. Mannosamine transport via diffusion
   D-Mannosamine [extracellular space] -> D-Mannosamine [cytosol]

96. Methyl beta-D-galactopyranoside ABC transport
   Methyl beta-D-galactoside [extracellular space] + H2O [cytosol] + ATP [cytosol] -> H+ [cytosol] + Phosphate [cytosol] + ADP [cytosol] + Methyl beta-D-galactoside [cytosol]
   Genes: (Annotated_BL225C.CDS.12345 and Annotated_BL225C.CDS.12344 and Annotated_BL225C.CDS.12343) or (Annotated_BL225C.CDS.13375 and Annotated_BL225C.CDS.13374 and Annotated_BL225C.CDS.13373 and Annotated_BL225C.CDS.13371)

97. Phenylethylamine transport via diffusion
   Phenethylamine [extracellular space] -> Phenethylamine [cytosol]

98. D-melibiose ABC transport
   Melibiose [extracellular space] + H2O [cytosol] + ATP [cytosol] -> H+ [cytosol] + Phosphate [cytosol] + ADP [cytosol] + Melibiose [cytosol]
   Genes: Annotated_BL225C.CDS.13384 and Annotated_BL225C.CDS.13383 and Annotated_BL225C.CDS.13382 and Annotated_BL225C.CDS.13381

99. Acetamide transport via diffusion
   Acetamide [extracellular space] -> Acetamide [cytosol]

100. Psicose ABC transport
   D-Psicose [extracellular space] + H2O [cytosol] + ATP [cytosol] -> H+ [cytosol] + Phosphate [cytosol] + ADP [cytosol] + D-Psicose [cytosol]
   Genes: Annotated_BL225C.CDS.12914 and Annotated_BL225C.CDS.12913 and Annotated_BL225C.CDS.12912 and Annotated_BL225C.CDS.12911

101. Biuret transport via diffusion
   Biuret [extracellular space] -> Biuret [cytosol]

102. Lactulose ABC transport
   Lactulose [extracellular space] + H2O [cytosol] + ATP [cytosol] -> H+ [cytosol] + Phosphate [cytosol] + ADP [cytosol] + Lactulose [cytosol]
   Genes: (Annotated_BL225C.CDS.12345 and Annotated_BL225C.CDS.12344 and Annotated_BL225C.CDS.12343) or (Annotated_BL225C.CDS.13375 and Annotated_BL225C.CDS.13374 and Annotated_BL225C.CDS.13373 and Annotated_BL225C.CDS.13371)

103. Gentiobiose ABC transport
   Gentiobiose [extracellular space] + H2O [cytosol] + ATP [cytosol] -> H+ [cytosol] + Phosphate [cytosol] + Gentiobiose [cytosol] + ADP [cytosol]
   Genes: Annotated_BL225C.CDS.8871 and Annotated_BL225C.CDS.8872 and Annotated_BL225C.CDS.8873 and Annotated_BL225C.CDS.8874

104. Dextrin ABC transport
   Dextrin [extracellular space] + H2O [cytosol] + ATP [cytosol] -> H+ [cytosol] + Phosphate [cytosol] + ADP [cytosol] + Dextrin [cytosol]
   Genes: Annotated_BL225C.CDS.10200 and Annotated_BL225C.CDS.10201 and Annotated_BL225C.CDS.10202 and Annotated_BL225C.CDS.10203

105. Pectin transport via diffusion
   Pectin [extracellular space] -> Pectin [cytosol]

106. b-Methyl-D-Glucoside transport via diffusion
   b-Methyl-D-Glucoside [extracellular space] -> b-Methyl-D-Glucoside [cytosol]

107. Laminarin transport via diffusion
   Laminarin [extracellular space] -> Laminarin [cytosol]

108. Adonitol ABC transport
   Ribitol [extracellular space] + H2O [cytosol] + ATP [cytosol] -> H+ [cytosol] + Phosphate [cytosol] + ADP [cytosol] + Ribitol [cytosol]
   Genes: Annotated_BL225C.CDS.9192 and Annotated_BL225C.CDS.9193 and Annotated_BL225C.CDS.9194 and Annotated_BL225C.CDS.9195 and Annotated_BL225C.CDS.9196

109. L-arabitol ABC transport
   L-Lyxitol [extracellular space] + H2O [cytosol] + ATP [cytosol] -> H+ [cytosol] + Phosphate [cytosol] + ADP [cytosol] + L-Lyxitol [cytosol]
   Genes: Annotated_BL225C.CDS.9192 and Annotated_BL225C.CDS.9193 and Annotated_BL225C.CDS.9194 and Annotated_BL225C.CDS.9195 and Annotated_BL225C.CDS.9196

110. D-proline ABC transport
   D-Proline [extracellular space] + H2O [cytosol] + ATP [cytosol] -> H+ [cytosol] + Phosphate [cytosol] + ADP [cytosol] + D-Proline [cytosol]
   Genes: Annotated_BL225C.CDS.13118 and Annotated_BL225C.CDS.13117 and Annotated_BL225C.CDS.13116 and Annotated_BL225C.CDS.13115

111. L-Ectoine ABC transport
   Ectoine [extracellular space] + H2O [cytosol] + ATP [cytosol] -> H+ [cytosol] + Phosphate [cytosol] + ADP [cytosol] + Ectoine [cytosol]
   Genes: Annotated_BL225C.CDS.12960 and Annotated_BL225C.CDS.12959 and Annotated_BL225C.CDS.12958 and Annotated_BL225C.CDS.12957